Vitamin B2 metabolism in Streptococcus pneumoniae 2081074
Subsystem of AGORA2 Streptococcus pneumoniae 2081074, a genome-scale metabolic model of Streptococcus pneumoniae 2081074, version 2.01. It holds 11 reactions and 9 genes.

1. 3,4-Dihydroxy-2-butanone-4-phosphate synthase, EC 4.1.99.12
   D-ribulose 5-phosphate(2-) -> 3,4-dihydroxy-2-butanone 4-phosphate + Formate + H+  (cytosol)
   Genes: 914137.3.221_6.peg
   MetaNetX MNXR26412

2. riboflavin synthase, EC 2.5.1.9
   4-(1-D-Ribitylamino)-5-aminouracil + 3,4-dihydroxy-2-butanone 4-phosphate -> 6,7-Dimethyl-8-(1-D-ribityl)lumazine + 2 H2O + phosphate  (cytosol)
   Genes: 914137.3.220_8.peg
   MetaNetX MNXR82301

3. riboflavin synthase, EC 2.5.1.9
   2 6,7-Dimethyl-8-(1-D-ribityl)lumazine -> 4-(1-D-Ribitylamino)-5-aminouracil + Riboflavin  (cytosol)
   Genes: 914137.3.222_10.peg
   MetaNetX MNXR84099

4. Riboflavin Kinase, EC 2.7.1.26
   ATP + Riboflavin -> ADP + FMN + H+  (cytosol)
   Genes: 914137.3.1270_19_17.peg
   KEGG R00549; MetaNetX MNXR103429

5. FMN Adenylyltransferase, EC 2.7.7.2
   ATP + FMN + H+ -> FAD + Diphosphate  (cytosol)
   Genes: 914137.3.1270_19_17.peg
   Rhea 17240; KEGG R00161; MetaNetX MNXR95501

6. diaminohydroxyphosphoribosylaminopryrimidine deaminase (25drapp), EC 3.5.4.26
   2,5-Diamino-6-(ribosylamino)-4-(3H)-pyrimidinone 5-phosphate + H2O + H+ -> 5-Amino-6-(5-phosphoribosylamino)uracil + Ammonium  (cytosol)
   Genes: 914137.3.223_2_5.peg

7. 5-amino-6-(5-phosphoribosylamino)uracil reductase, EC 1.1.1.193
   5-Amino-6-(5-phosphoribosylamino)uracil + H+ + NADPH -> 5-Amino-6-(5-phosphoribitylamino)uracil + NADP+  (cytosol)
   Genes: 914137.3.223_2_5.peg
   MetaNetX MNXR745

8. Ferroxidase, EC 1.16.3.1
   4 Fe2+ + 4 H+ + O2 -> 4 Fe3+ + 2 H2O  (cytosol)
   Genes: AMCSP09_RS11460
   MetaNetX MNXR2250

9. GTP cyclohydrolase II, EC 3.5.4.25
   GTP + 3 H2O -> 2,5-Diamino-6-hydroxy-4-(5-phosphoribosylamino)-pyrimidine + Formate + 2 H+ + Diphosphate  (cytosol)
   Genes: 914137.3.221_6.peg
   MetaNetX MNXR2835

10. diaminohydroxyphosphoribosylaminopyrimidine deaminase, EC 3.5.4.26
   2,5-Diamino-6-hydroxy-4-(5-phosphoribosylamino)-pyrimidine + H2O + H+ -> 5-Amino-6-(5-phosphoribosylamino)uracil + Ammonium  (cytosol)
   Genes: AMCSP09_RS04505 and AMCSP09_RS04505
   MetaNetX MNXR82287

11. GTP diphosphokinase, EC 2.7.6.5
   ATP + GTP -> AMP + Guanosine 3-diphosphate 5-triphosphate + H+  (cytosol)
   Genes: AMCSP09_RS11800 or AMCSP09_RS09420
   MetaNetX MNXR69192